blankName (SysBioChalmers/Yarrowia_Multifactor): Riboflavin metabolism
Organism: Yarrowia lipolytica CLIB122
11 reactions and 9 genes.

1. acid phosphatase (secreted) (116)
   FMN [extracellular] + H2O [extracellular] + 1.26682 prot_Q6CCS5 [cytoplasm] → phosphate [extracellular] + riboflavin [extracellular]
   Genes: YALI0C06930g

2. 3,4-dihydroxy-2-butanone-4-phosphate synthase (38)
   D-ribulose 5-phosphate + 0.0567394 prot_Q6CF99 → H+_p+1 + formate + 2-hydroxy-3-oxobutyl phosphate  (cytoplasm)
   Genes: YALI0B08965g

3. 2,5-diamino-6-ribitylamino-4(3H)-pyrimidinone 5'-phosphate deaminase (14)
   H+_p+1 + H2O + 2,5-diamino-6-(5-phosphono)ribitylamino-4(3H)-pyrimidinone + 4.08126 prot_Q6C1Z1 → 5-amino-6-(5-phosphoribitylamino)uracil + ammonium  (cytoplasm)
   Genes: YALI0F12199g

4. 2,5-diamino-6-ribosylamino-4(3H)-pyrimidinone 5'-phosphate reductase (NADPH) (15)
   H+_p+1 + 2,5-diamino-4-hydroxy-6-(5-phosphoribosylamino)pyrimidine + NADPH + 0.173664 prot_Q6CA24 → 2,5-diamino-6-(5-phosphono)ribitylamino-4(3H)-pyrimidinone + NADP(+)  (cytoplasm)
   Genes: YALI0D06501g

5. FMN adenylyltransferase (440)
   H+_p+1 + ATP + FMN + 1.55773 prot_Q6C7T3 → diphosphate + FAD  (cytoplasm)
   Genes: YALI0D25564g

6. riboflavin synthase (967)
   5-amino-6-(D-ribitylamino)uracil + 2-hydroxy-3-oxobutyl phosphate + 0.198834 prot_Q6CH62 → 2 H2O + phosphate + 6,7-dimethyl-8-(1-D-ribityl)lumazine  (cytoplasm)
   Genes: YALI0A12045g

7. riboflavin synthase (968)
   2 6,7-dimethyl-8-(1-D-ribityl)lumazine + 0.789197 prot_Q6CDE7 → riboflavin + 5-amino-6-(D-ribitylamino)uracil  (cytoplasm)
   Genes: YALI0C01111g

8. riboflavin kinase (965)
   ATP + riboflavin + 0.763249 prot_Q6CG11 → H+_p+1 + ADP + FMN  (cytoplasm)
   Genes: YALI0B01826g

9. GTP cyclohydrolase II (525)
   GTP + 3 H2O + 0.022302 prot_Q6C7A9 → 2 H+_p+1 + diphosphate + formate + 2,5-diamino-4-hydroxy-6-(5-phosphoribosylamino)pyrimidine  (cytoplasm)
   Genes: YALI0E02288g

10. riboflavin kinase (966)
   ATP [mitochondrion] + riboflavin [mitochondrion] + 0.763249 prot_Q6CG11 [cytoplasm] → ADP [mitochondrion] + H+_p+1 [mitochondrion] + FMN [mitochondrion]
   Genes: YALI0B01826g

11. FMN adenylyltransferase (1790)
   H+_p+1 [mitochondrion] + ATP [mitochondrion] + FMN [mitochondrion] + 0.833323 prot_standard [cytoplasm] → diphosphate [mitochondrion] + FAD [mitochondrion]

Genes: YALI0C06930g, YALI0F12199g, YALI0D06501g, YALI0B08965g, YALI0D25564g, YALI0E02288g, YALI0B01826g, YALI0A12045g, YALI0C01111g